One subsystem of acIB-AMD-6 (joshamilton/Hamilton_acI_2017), a genome-scale metabolic model of an organism or community that the file does not name: 10 reactions and 14 genes.
The model file names no subsystems; reactions are grouped by the subsystem or pathway that their identifiers have in BiGG, VMH, KEGG or MetaCyc, so a group may be only a fragment of its pathway.

1. Phosphoenolpyruvate:D-erythrose-4-phosphate, EC 2.5.1.54, 4.1.2.15
   Phosphoenolpyruvate + D-Erythrose4-phosphate -> DAHP  (cytosol)
   Genes: unknown genes and acIB-AMD-6_CDS_644

2. 2-Dehydro-3-deoxy-D-arabino-heptonate 7-phosphate phosphate-lyase, EC 4.2.3.4
   DAHP -> 5-Dehydroquinate  (cytosol)
   Genes: acIB-AMD-6_CDS_1078 or acIB-AMD-6_CDS_711

3. 3-Dehydroquinate hydro-lyase, EC 4.2.1.10
   5-Dehydroquinate -> 3-Dehydroshikimate  (cytosol)
   Genes: acIB-AMD-6_CDS_170 or acIB-AMD-6_CDS_1077

4. Shikimate:NADP+ 5-oxidoreductase, EC 1.1.1.25, 1.1.1.282
   Shikimate <-> 3-Dehydroshikimate  (cytosol)
   Genes: acIB-AMD-6_CDS_707

5. 1-(2-Carboxyphenylamino)-1-deoxy-D-ribulose-5-phosphate, EC 4.1.1.48
   1-(2-carboxyphenylamino)-1-deoxyribulose 5-phosphate -> Indoleglycerol phosphate  (cytosol)
   Genes: acIB-AMD-6_CDS_761 or acIB-AMD-6_CDS_909

6. (1S,2R)-1-C-(indol-3-yl)glycerol 3-phosphate, EC 4.1.2.8, 4.2.1.20
   Indoleglycerol phosphate <-> Glyceraldehyde3-phosphate + indol  (cytosol)
   Genes: (acIB-AMD-6_CDS_907 or acIB-AMD-6_CDS_759) and (acIB-AMD-6_CDS_760 or acIB-AMD-6_CDS_908)

7. L-Serine hydro-lyase (adding indoleglycerol-phosphate), EC 4.2.1.122, 4.2.1.20
   L-Serine + indol -> L-Tryptophan  (cytosol)
   Genes: (acIB-AMD-6_CDS_907 or acIB-AMD-6_CDS_759) and (acIB-AMD-6_CDS_760 or acIB-AMD-6_CDS_908)

8. 5-O-(1-Carboxyvinyl)-3-phosphoshikimate phosphate-lyase, EC 4.2.3.5
   5-O--1-Carboxyvinyl-3-phosphoshikimate -> Chorismate  (cytosol)
   Genes: acIB-AMD-6_CDS_709

9. Chorismate pyruvate-lyase (amino-accepting), EC 4.1.3.27
   Chorismate -> Pyruvate + Anthranilate  (cytosol)
   Genes: unknown gene and acIB-AMD-6_CDS_911

10. Chorismate pyruvate-lyase (amino-accepting), EC 4.1.3.27
   Chorismate -> Pyruvate + Anthranilate  (cytosol)
   Genes: unknown gene and acIB-AMD-6_CDS_911

Subsystem: Phenylalanine, tyrosine and tryptophan biosynthesis